Citric acid cycle in Acinetobacter baumannii OIFC189
Subsystem of AGORA2 Acinetobacter baumannii OIFC189, a genome-scale metabolic model of Acinetobacter baumannii OIFC189, version 2.01. It holds 19 reactions and 22 genes.

reaction | equation | compartment | EC | gene rule | PMID
succinate dehyrdogenase | FADH2 + Ubiquinone-8 <=> FAD + Ubiquinol-8 | cytosol | 1.3.99.1 | (ACIN5189_RS12040 and ACIN5189_RS12045) or ACIN5189_RS12030 or ACIN5189_RS12035 | -
3-Carboxy-1-hydroxypropyl-ThPP:lipoamide | 3-Carboxy-1-hydroxypropyl-ThPP + lipoamide <=> S-Succinyldihydrolipoamide + Thiamine diphosphate | cytosol | 1.2.4.2 | 903894.3.1505_11.peg or 903894.3.1506_12.peg or 903894.3.1507_13.peg | -
2-oxoglutarate dehydrogenase | 2-Oxoglutarate + H+ + Thiamine diphosphate => 3-Carboxy-1-hydroxypropyl-ThPP + CO2 | cytosol | 1.2.4.2 | 903894.3.1505_11.peg or 903894.3.1506_12.peg or 903894.3.1507_13.peg | -
aconitase (half-reaction A, Citrate hydro-lyase) | Citrate <=> cis-Aconitate + H2O | cytosol | 4.2.1.3 | ACIN5189_RS15120 or (ACIN5189_RS15120 and ACIN5189_RS20885) | -
aconitase (half-reaction B, Isocitrate hydro-lyase) | cis-Aconitate + H2O <=> Isocitrate | cytosol | 4.2.1.3 | ACIN5189_RS15120 or (ACIN5189_RS15120 and ACIN5189_RS20885) | -
Isocitrate Dehydrogenase (NADP) | Isocitrate + NADP+ => 2-Oxoglutarate + CO2 + NADPH | cytosol | 1.1.1.42 | 903894.3.1768_10.peg or 903894.3.1768_10.peg or 903894.3.1770_7.peg | -
Isocitrate lyase | Isocitrate => glyoxylate + Succinate | cytosol | 4.1.3.1 | 903894.3.3712_41.peg | -
succinate dehydrogenase | FAD + Succinate => FADH2 + Fumarate | cytosol | - | - | -
fumarate reductase | Fumarate + Ubiquinol-8 => Ubiquinone-8 + Succinate | cytosol | 1.3.99.1 | - | -
succinate dehydrogenase (irreversible) | Ubiquinone-8 + Succinate => Fumarate + Ubiquinol-8 | cytosol | 1.3.5.2 | 903894.3.1500_29.peg or 903894.3.1501_33.peg | -
Fumarase | Fumarate + H2O <=> L-malate | cytosol | 4.2.1.2 | 903894.3.1161_36.peg or 903894.3.3232_34.peg | -
(S)-Malate:FAD oxidoreductase, irreversible | FAD + L-malate => FADH2 + Oxaloacetate | cytosol | - | ACIN5189_RS22535 | -
citrate synthase | Acetyl-CoA + H2O + Oxaloacetate => Citrate + CoA + H+ | cytosol | 2.3.3.1, 2.3.3.16, 2.3.3.3 | - | -
Oxaloacetate synthase, reversible | Citrate + CoA + H+ <=> Acetyl-CoA + H2O + Oxaloacetate | cytosol | 2.3.3.1, 2.3.3.3, 4.1.3.7 | 903894.3.1499.peg | -
Malate Dehydrogenase | L-malate + NAD+ <=> H+ + NADH + Oxaloacetate | cytosol | 1.1.1.299, 1.1.1.37 | 903894.3.2273_38.peg | -
malic enzyme (NAD) | L-malate + NAD+ => CO2 + NADH + Pyruvate | cytosol | 1.1.1.38 | ACIN5189_RS18830 | -
succinate dehydrogenase (irreversible) (menaquinone8) | Menaquinone 8 + Succinate => Fumarate + Menaquinol 8 | cytosol | - | 903894.3.1500_29.peg or 903894.3.1501_33.peg | -
succinyl-CoA synthetase (ADP-forming) | ATP + CoA + Succinate <=> ADP + phosphate + Succinyl-CoA | cytosol | 6.2.1.5 | 903894.3.1508_21.peg or 903894.3.1509_20.peg | -
succinyl-CoA:enzyme N6-(dihydrolipoyl)lysine S-succinyltransferase, irreversible | dihydrolipoamide + Succinyl-CoA => S-Succinyldihydrolipoamide + CoA | cytosol | - | 903894.3.1505_11.peg or 903894.3.1506_12.peg or 903894.3.1507_13.peg | -

Genes: 903894.3.1505_11.peg, 903894.3.1506_12.peg, 903894.3.1507_13.peg, ACIN5189_RS15120, ACIN5189_RS20885, 903894.3.1161_36.peg, 903894.3.3232_34.peg, 903894.3.1768_10.peg, 903894.3.1770_7.peg, 903894.3.3712_41.peg, ACIN5189_RS22535, 903894.3.2273_38.peg, ACIN5189_RS18830, 903894.3.1499.peg, ACIN5189_RS12040, ACIN5189_RS12045, ACIN5189_RS12030, ACIN5189_RS12035, 903894.3.1500_29.peg, 903894.3.1501_33.peg, 903894.3.1508_21.peg, 903894.3.1509_20.peg